L-lysine biosynthesis V in an organism or community that the file does not name
Subsystem of akk_GCF_000020225.1 (Zhangjyfree/fast-mic-manuscript), a genome-scale metabolic model of an organism or community that the file does not name. It holds 4 reactions and 5 genes.

- H+ + CoA + Homocitrate <=> H2O + Acetyl-CoA + 2-Oxoglutarate in the cytosol. acetyl-CoA:2-oxoglutarate C-acetyltransferase (thioester-hydrolysing, carboxymethyl forming) (EC 2.3.3.14), encoded by NC_010655_1_68. MetaNetX MNXR106445.
- 2-Oxoglutarate + L-2-Aminoadipate <=> L-Glutamate + 2-Oxoadipate in the cytosol. L-2-Aminoadipate:2-oxoglutarate aminotransferase (EC 2.6.1.39), encoded by NC_010655_1_1592 or NC_010655_1_1781. KEGG R01939; MetaNetX MNXR95160.
- L-Glutamate + C-terminal-L-glutamyl-gamma-L-alpha-aminoadipate semialdehyde(2-) <=> 2-Oxoglutarate + C-terminal-gamma-L-glutamyl-L-lysine group in the cytosol. LysW-gamma-L-lysine:2-oxoglutarate 6-aminotransferase (EC 2.6.1.118), encoded by NC_010655_1_875.
- H+ + NADPH + C-terminal-L-glutamyl-gamma-L-alpha-aminoadipate 6-phosphate(4-) => Phosphate + NADP + C-terminal-L-glutamyl-gamma-L-alpha-aminoadipate semialdehyde(2-) in the cytosol. LysW-gamma-L-alpha-aminoadipate 6-semialdehyde:NADP+ 6-oxidoreductase (phosphorylating) (EC 1.2.1.103), encoded by NC_010655_1_1449.

Genes: NC_010655_1_68, NC_010655_1_1592, NC_010655_1_1781, NC_010655_1_1449, NC_010655_1_875